Model Exported from COBRA Toolbox (Robaina/cgem_galapagos): Glycolysis / Gluconeogenesis
Organism: Prochlorococcus marinus subsp. pastoris str. CCMP1986
13 reactions and 17 genes.

- ATP + D-Glucose -> ADP + D-Glucose 6-phosphate in the cytoplasm. ATP:D-glucose 6-phosphotransferase, encoded by COBRAProtein531 [PMM1627] and COBRAProtein231 [PMM0596].
- D-Glucose 1-phosphate <-> D-Glucose 6-phosphate in the cytoplasm. alpha-D-Glucose 1-phosphate 1,6-phosphomutase, encoded by COBRAProtein22 [PMM0076] and COBRAProtein112 [PMM0278].
- D-Glucose 6-phosphate <-> D-Fructose 6-phosphate in the cytoplasm. beta-D-Glucose 6-phosphate ketol-isomerase, encoded by COBRAProtein198 [PMM0519] and COBRAProtein321 [PMM0890].
- 2-Phospho-D-glycerate <-> H2O + Phosphoenolpyruvate in the cytoplasm. 2-phospho-D-glycerate hydro-lyase, encoded by COBRAProtein82 [PMM0208].
- ADP + Phosphoenolpyruvate -> ATP + Pyruvate in the cytoplasm. ATP:pyruvate 2-O-phosphotransferase, encoded by COBRAProtein332 [PMM0912].
- H2O + NAD+ + Acetaldehyde -> NADH + Acetate + H+ in the cytoplasm. Acetaldehyde:NAD+ oxidoreductase, encoded by COBRAProtein138 [PMM0331].
- ATP + CoA + Acetate -> Diphosphate + AMP + Acetyl_CoA in the cytoplasm. Acetate:CoA ligase (AMP-forming), encoded by COBRAProtein245 [PMM0619].
- D-Fructose 1_6-bisphosphate <-> Glycerone phosphate + D-Glyceraldehyde 3-phosphate in the cytoplasm. beta-D-fructose-1,6-bisphosphate D-glyceraldehyde-3-phosphate-lyase, encoded by COBRAProtein281 [PMM0767] and COBRAProtein290 [PMM0781].
- D-Glyceraldehyde 3-phosphate <-> Glycerone phosphate in the cytoplasm. D-glyceraldehyde-3-phosphate aldose-ketose-isomerase, encoded by COBRAProtein303 [PMM0829].
- NAD+ + Orthophosphate + D-Glyceraldehyde 3-phosphate <-> NADH + H+ + 3-Phospho-D-glyceroyl phosphate in the cytoplasm. D-glyceraldehyde-3-phosphate:NAD+ oxidoreductase, encoded by COBRAProtein7 [PMM0023] and COBRAProtein267 [PMM0713].
- ATP + 3-Phospho-D-glycerate <-> ADP + 3-Phospho-D-glyceroyl phosphate in the cytoplasm. ATP:3-phospho-D-glycerate 1-phosphotransferase, encoded by COBRAProtein78 [PMM0195].
- 2-Phospho-D-glycerate <-> 3-Phospho-D-glycerate in the cytoplasm. 2-Phospho-D-glycerate 2,3-phosphomutase, encoded by COBRAProtein468 [PMM1434].
- H2O + D-Fructose 1_6-bisphosphate -> Orthophosphate + D-Fructose 6-phosphate in the cytoplasm. beta-D-Fructose 1,6-bisphosphate 1-phosphohydrolase, encoded by COBRAProtein281 [PMM0767].

Genes: COBRAProtein332, COBRAProtein245, COBRAProtein531, COBRAProtein231, COBRAProtein82, COBRAProtein138, COBRAProtein22, COBRAProtein112, COBRAProtein303, COBRAProtein7, COBRAProtein267, COBRAProtein281, COBRAProtein290, COBRAProtein78, COBRAProtein468, COBRAProtein198, COBRAProtein321